Methylglyoxal Metabolism in an organism or community that the file does not name
Subsystem of NT5037 (franciscozorrilla/melanie_screen_GEMs), a genome-scale metabolic model of an organism or community that the file does not name. It holds 4 reactions and 6 genes.
The model file names no subsystems; reactions are grouped by the subsystem or pathway that their identifiers have in BiGG, VMH, KEGG or MetaCyc, so a group may be only a fragment of its pathway.

1. Methylglyoxal synthase (MGSA), EC 4.2.3.3
   Dihydroxyacetone phosphate -> Methylglyoxal + Phosphate  (cytosol)
   Genes: NC_014376_1_2017 or NC_014376_1_3800 (can also be spontaneous)

2. Aldose reductase (methylglyoxal) (ALR2), EC 1.1.1.-
   H+ + Methylglyoxal + NADPH -> Acetol + NADP+  (cytosol)
   Genes: NC_014376_1_229

3. Lactoylglutathione lyase (LGTHL), EC 4.4.1.5
   Reduced glutathione + Methylglyoxal -> (R)-S-Lactoylglutathione  (cytosol)
   Genes: NC_014376_1_2093

4. Hydroxyacylglutathione hydrolase (GLYOX), EC 3.1.2.6
   H2O + (R)-S-Lactoylglutathione -> Reduced glutathione + H+ + D-Lactate  (cytosol)
   Genes: NC_014376_1_3551 or NC_014376_1_3884